AGORA2 Enterococcus faecalis B5035: Tyrosine metabolism
Organism: Enterococcus faecalis B5035
5 reactions and 6 genes.

- L-dopa + H+ => CO2 + Dopamine in the cytosol. 3-Hydroxy-L-Tyrosine Carboxy-Lyase (EC 4.1.1.28), encoded by 1158632.3.692.peg.
- NAD+ + Prephenate => 3-(4-hydroxyphenyl)pyruvate + CO2 + NADH in the cytosol. prephenate dehydrogenase (EC 1.3.1.12), encoded by 1158632.3.1583_15.peg.
- 2-Oxoglutarate + L-tyrosine <=> 3-(4-hydroxyphenyl)pyruvate + L-glutamate in the cytosol. Tyrosine Transaminase (EC 2.6.1.1, 2.6.1.5, 2.6.1.57, 2.6.1.9), encoded by 1158632.3.156_21.peg or 1158632.3.2293_21.peg or 1158632.3.938_21.peg.
- NADP+ + Prephenate => 3-(4-hydroxyphenyl)pyruvate + CO2 + NADPH in the cytosol. PrephenateNADP+ oxidoreductase(decarboxylating) (EC 1.3.1.13), encoded by UE3_RS10870.
- H+ + L-tyrosine => CO2 + Tyramine in the cytosol. L-Tyrosine Carboxy-Lyase (EC 4.1.1.25, 4.1.1.28), encoded by 1158632.3.692.peg.